Threonine and Lysine Metabolism in an organism or community that the file does not name
Subsystem of NbombycisCQ1 (maureencarey/paradigm), a genome-scale metabolic model of an organism or community that the file does not name. It holds 4 reactions and 1 gene.
The model file names no subsystems; reactions are grouped by the subsystem or pathway that their identifiers have in BiGG, VMH, KEGG or MetaCyc, so a group may be only a fragment of its pathway.

- L 2 Aminoadipate 6 semialdehyde + L-Glutamate + H+ + Nicotinamide adenine dinucleotide phosphate - reduced → H2O + Nicotinamide adenine dinucleotide phosphate + L Saccharopine in the cytoplasm. Saccharopine dehydrogenase  NADP  L glutamate forming (EC 1.5.1.10, 1.5.1.9), encoded by NBO_70g0006. Rhea 10021, 10023; KEGG R02315; MetaNetX MNXR104236.
- L-Aspartate + ATP → 4-Phospho-L-aspartate + ADP in the cytoplasm. Aspartate kinase (EC 2.7.2.4), no gene assigned. Rhea 23778, 23779; KEGG R00480; MetaNetX MNXR96085.
- ATP + L-Homoserine → ADP + H+ + O-Phospho-L-homoserine in the cytoplasm. Homoserine kinase (EC 2.7.1.39), no gene assigned. Rhea 13987, 13985; KEGG R01771; MetaNetX MNXR100737.
- H2O + O-Phospho-L-homoserine → Phosphate + L-Threonine in the cytoplasm. Threonine synthase (EC 4.2.3.1), no gene assigned. Rhea 10841, 10843; KEGG R01466; MetaNetX MNXR104846.